Others in Pantoea agglomerans IG1
Subsystem of AGORA2 Pantoea agglomerans IG1, a genome-scale metabolic model of Pantoea agglomerans IG1, version 2.01. It holds 4 reactions and 11 genes.
Reactions are grouped by the subsystem they have in other AGORA2 strains.

reaction | equation | compartment | EC | gene rule | PMID
2,3-dihydroxybenzoate adenylate synthase | 2,3-Dihydroxybenzoate + ATP + proton => (2,3-Dihydroxybenzoyl)adenylate + Diphosphate | cytoplasm | 2.7.7.58 | g.24285.CDS.4333 | -
Malonate decarboxylase | Malonate + proton => Acetate + Carbon dioxide | cytoplasm | 4.1.1.89 | g.24285.CDS.3087 and g.24285.CDS.3841 and g.24285.CDS.3395 and g.24285.CDS.3877 and g.24285.CDS.3884 and g.24285.CDS.3812 and g.24285.CDS.3560 | -
NADPH protein-disulfide oxidoreductase | Nicotinamide adenine dinucleotide phosphate + Protein dithiol <=> proton + Nicotinamide adenine dinucleotide phosphate - reduced + Protein disulfide | cytoplasm | - | g.24285.CDS.4238 or g.24285.CDS.1121 | -
Peptide-methionine thioredoxin-disulfide S-oxidoreductase | Water + Peptide-L-methionine + Oxidized thioredoxin <=> Peptide-L-methionine (R)-S-oxide + Reduced thioredoxin | cytoplasm | - | g.24285.CDS.1817 | -